Glycolysis/Gluconeogenesis in Escherichia coli str. K-12 substr. MG1655
Subsystem of Result_E_coli_K12_iJO1366 (ankueken/SCC), a genome-scale metabolic model of Escherichia coli str. K-12 substr. MG1655. It holds 22 reactions and 33 genes.

1. enolase (ENO), EC 4.2.1.11
   D-Glycerate 2-phosphate <-> H2O + Phosphoenolpyruvate  (cytosol)
   Genes: eno

2. pyruvate kinase (PYK), EC 2.7.1.40
   ADP + H+ + Phosphoenolpyruvate -> ATP + Pyruvate  (cytosol)
   Genes: pykA or pykF

3. pyruvate dehydrogenase (PDH), EC 1.2.1, 1.2.1.51, 1.2.4.1
   CoA + NAD+ + Pyruvate -> Acetyl-CoA + CO2 + NADH  (cytosol)
   Genes: aceE and aceF and lpd

4. phosphoenolpyruvate synthase (PPS), EC 2.7.9.2
   ATP + H2O + Pyruvate -> AMP + 2 H+ + Phosphoenolpyruvate + Phosphate  (cytosol)
   Genes: ppsA

5. Glucose-1-phosphatase (G1PPpp), EC 3.1.3.10
   D-Glucose 1-phosphate + H2O -> D-Glucose + Phosphate  (periplasm)
   Genes: agp

6. phosphoglycerate mutase (PGM), EC 5.4.2.1
   D-Glycerate 2-phosphate <-> 3-Phospho-D-glycerate  (cytosol)
   Genes: gpmM or ytjC or gpmA

7. phosphoglycerate kinase (PGK), EC 2.7.2.3
   3-Phospho-D-glycerate + ATP <-> 3-Phospho-D-glyceroyl phosphate + ADP  (cytosol)
   Genes: pgk

8. glyceraldehyde-3-phosphate dehydrogenase (GAPD), EC 1.2.1.12
   Glyceraldehyde 3-phosphate + NAD+ + Phosphate <-> 3-Phospho-D-glyceroyl phosphate + H+ + NADH  (cytosol)
   Genes: gapA

9. fructose 6-phosphate aldolase (F6PA), EC 4.1.2
   D-Fructose 6-phosphate <-> Dihydroxyacetone + Glyceraldehyde 3-phosphate  (cytosol)
   Genes: fsaA or fsaB

10. fructose-bisphosphate aldolase (FBA), EC 4.1.2.13
   D-Fructose 1,6-bisphosphate <-> Dihydroxyacetone phosphate + Glyceraldehyde 3-phosphate  (cytosol)
   Genes: fbaB or ydjI or fbaA

11. triose-phosphate isomerase (TPI), EC 5.3.1.1
   Dihydroxyacetone phosphate <-> Glyceraldehyde 3-phosphate  (cytosol)
   Genes: tpiA

12. fructose-bisphosphatase (FBP), EC 3.1.3.11
   D-Fructose 1,6-bisphosphate + H2O -> D-Fructose 6-phosphate + Phosphate  (cytosol)
   Genes: glpX or fbp or yggF

13. phosphofructokinase (PFK), EC 2.7.1.11
   ATP + D-Fructose 6-phosphate -> ADP + D-Fructose 1,6-bisphosphate + H+  (cytosol)
   Genes: pfkA or pfkB

14. glucose-6-phosphate isomerase (PGI), EC 5.3.1.9
   D-Glucose 6-phosphate <-> D-Fructose 6-phosphate  (cytosol)
   Genes: pgi

15. glucose-6-phosphate phosphatase (G6PP), EC 3.1.3.9
   D-Glucose 6-phosphate + H2O -> D-Glucose + Phosphate  (cytosol)
   Genes: ybiV

16. hexokinase (D-glucose:ATP) (HEX1), EC 2.7.1.1
   ATP + D-Glucose -> ADP + D-Glucose 6-phosphate + H+  (cytosol)
   Genes: glk

17. 1,4-alpha-glucan branching enzyme (glycogen -> bglycogen) (GLBRAN2), EC 2.4.1.18
   Glycogen -> branching glycogen  (cytosol)
   Genes: glgB

18. glycogen phosphorylase (GLCP2), EC 2.4.1.1
   branching glycogen + Phosphate -> D-Glucose 1-phosphate  (cytosol)
   Genes: malP or glgP

19. glucose-1-phosphate adenylyltransferase (GLGC), EC 2.7.7.27
   ATP + D-Glucose 1-phosphate + H+ -> ADPglucose + Diphosphate  (cytosol)
   Genes: glgC

20. glycogen synthase (ADPGlc) (GLCS1), EC 2.4.1.21
   ADPglucose -> ADP + Glycogen + H+  (cytosol)
   Genes: glgA

21. glycogen phosphorylase (GLCP), EC 2.4.1.1
   Glycogen + Phosphate -> D-Glucose 1-phosphate  (cytosol)
   Genes: glgP or malP

22. glycogen debranching enzyme (bglycogen -> glycogen) (GLDBRAN2), EC 2.4.1.18
   branching glycogen -> Glycogen  (cytosol)
   Genes: glgX